One subsystem of blankName (saracardoso/Metabolic_Models), a genome-scale metabolic model of Homo sapiens: 12 reactions and 9 genes.

reaction | equation | compartment | EC | gene rule | PMID
MAR07128 | ATP + H+ + selenate -> adenylylselenate + PPi | cytosol | 2.7.7.4 | PAPSS1 or PAPSS2 | -
MAR07129 | adenylylselenate + ATP -> 3-phosphoadenylylselenate + ADP + H+ | cytosol | 2.7.1.25 | PAPSS1 or PAPSS2 | -
MAR07130 | 3-phosphoadenylylselenate + NADPH -> H+ + NADP+ + PAP + selenite | cytosol | - | - | -
MAR07131 | 4 H+ + 3 NADPH + selenite <-> 3 H2O + 3 NADP+ + selenide | cytosol | 1.8.1.9 | TXNRD2 or TXNRD3 or TXNRD1 | -
MAR07133 | alanine + H+ + pyridoxal-phosphate + selenide <-> pyridoxine-phosphate + selenocysteine | cytosol | 4.4.1.16 | SCLY | -
MAR07140 | H+ + SAH + se-methyl-L-selenocysteine <-> SAM + selenocysteine | cytosol | 2.1.1.9 | - | -
MAR07137 | H2O + selenomethionine <-> 2-oxobutyrate + H+ + methaneselenol + NH3 | cytosol | 4.4.1.1 | CTH | -
MAR07141 | H2O + se-methyl-L-selenocysteine -> H+ + methaneselenol + NH3 + pyruvate | cytosol | 4.4.1.16 | SCLY | -
MAR07647 | D-alanine + H2O + O2 -> H+ + H2O2 + NH3 + pyruvate | peroxisome | 1.4.3.3 | DAO | - Closed in the default model.
MAR08689 | D-arginine + H2O + O2 -> 5-guanidino-2-oxopentanoate + H+ + H2O2 + NH3 | peroxisome | 1.4.3.3 | DAO | -
MAR08690 | D-ornithine + H2O + O2 -> 5-amino-2-oxopentanoic acid + H+ + H2O2 + NH3 | peroxisome | 1.4.3.3 | DAO | -
MAR13083 | H+ + hypotaurine + NADH + O2 -> H2O + NAD+ + taurine | cytosol | - | FMO1 | 32156684

Genes: PAPSS1, PAPSS2, TXNRD2, TXNRD3, TXNRD1, SCLY, CTH, DAO, FMO1

Subsystem: Metabolism of other amino acids